Path2Models BMID000000142172: Carotenoid biosynthesis
Organism: Gluconobacter oxydans H24
7 reactions and 2 genes.
The model assigns no subsystems; reactions are grouped by the KEGG pathway of their KEGG reaction, so a group may be only a fragment of its pathway. Arrows are two-way because the pipeline did not curate directions.

- 2 Geranylgeranyl diphosphate <=> diphosphate(3-) + (1R,2R,3R)-prephytoene diphosphate in the intracellular. Geranylgeranyl-diphosphate:geranylgeranyl-diphosphate geranylgeranyltransferase (EC 2.5.1.32, 2.5.1.99), encoded by B932_2744. KEGG R02065.
- diphosphate(3-) + 15-cis-phytoene <=> (1R,2R,3R)-prephytoene diphosphate in the intracellular. prephytoene diphosphate:geranylgeranyl-diphosphate geranylgeranyltransferase (EC 2.5.1.32), encoded by B932_2744. KEGG R04218.
- diphosphate(3-) + all-trans-phytoene <=> (1R,2R,3R)-prephytoene diphosphate in the intracellular. prephytoene diphosphate:geranylgeranyl-diphosphate geranylgeranyltransferase (EC 2.5.1.32, 2.5.1.99), encoded by B932_2744. KEGG R07270.
- 15-cis-phytoene + an oxidized electron acceptor <=> all-trans-phytofluene + AH2 in the intracellular. 15-cis-phytoene:acceptor oxidoreductase (EC 1.3.99.-, 1.3.99.28, 1.3.99.29, 1.3.99.30, 1.3.99.31), encoded by B932_2265. KEGG R09692.
- all-trans-zeta-carotene + AH2 <=> all-trans-phytofluene + an oxidized electron acceptor in the intracellular. 15-cis-phytoene:acceptor oxidoreductase (EC 1.3.5.5, 1.3.99.-, 1.3.99.28, 1.3.99.29, 1.3.99.30, 1.3.99.31), encoded by B932_2265. KEGG R04787.
- 2 H2O + lycopene + an oxidized electron acceptor <=> AH2 + dioxygen + neurosporene in the intracellular. Neurosporene, hydrogen-donor:oxygen oxidoreductase (EC 1.3.5.6, 1.3.99.26, 1.3.99.30, 1.3.99.31), encoded by B932_2265. KEGG R04800.
- 2 H2O + an oxidized electron acceptor + neurosporene <=> all-trans-zeta-carotene + AH2 + dioxygen in the intracellular. zeta-Carotene, hydrogen-donor:oxygen oxidoreductase (EC 1.3.5.6, 1.3.99.26, 1.3.99.28, 1.3.99.30, 1.3.99.31), encoded by B932_2265. KEGG R04798.

Genes: B932_2744, B932_2265